One subsystem of B_producta (DriesClose/Validation-PaRMMoSaHN), a genome-scale metabolic model of an organism or community that the file does not name: 19 reactions and 4 genes.

1. ATP:NAD+ 2'-phosphotransferase, EC 2.7.1.23
   ATP + NAD -> H+ + ADP + NADP  (cytosol)
   Genes: OCPOBL_03615
   KEGG R00104; MetaNetX MNXR101882

2. ATP:NADH 2'-phosphotransferase, EC 2.7.1.86, 2.7.1.96
   ATP + NADH -> H+ + ADP + NADPH  (cytosol)
   Genes: OCPOBL_03615
   KEGG R00105; MetaNetX MNXR106390

3. Isocitrate:NADP+ oxidoreductase (decarboxylating), EC 1.1.1.42
   NADP + Isocitrate -> CO2 + 2-Oxoglutarate + NADPH  (cytosol)
   Genes: OCPOBL_08470
   KEGG R00267; MetaNetX MNXR100781

4. Acetaldehyde:NADP+ oxidoreductase, EC 1.2.1.5
   H2O + NADP + Acetaldehyde -> 2 H+ + NADPH + Acetate  (cytosol)
   Genes: OCPOBL_13455
   KEGG R00711; MetaNetX MNXR95750

5. D-glucose-6-phosphate:NADP+ 1-oxidoreductase, EC 1.1.1.49
   NADP + D-glucose-6-phosphate <-> H+ + NADPH + 6-phospho-D-glucono-1-5-lactone  (cytosol)
   Genes: OCPOBL_14445
   KEGG R00835; MetaNetX MNXR99907

6. beta-D-Glucose-6-phosphate:NADP+ 1-oxoreductase, EC 1.1.1.49
   NADP + beta-D-Glucose 6-phosphate <-> H+ + NADPH + 6-phospho-D-glucono-1-5-lactone  (cytosol)
   Genes: OCPOBL_14445
   KEGG R02736; MetaNetX MNXR99903

7. D-glucose-6-phosphate:NADP+ 1-oxidoreductase, EC 1.1.1.49
   NADP + 6-O-phosphonato-alpha-D-glucopyranose <-> H+ + NADPH + 6-phospho-D-glucono-1-5-lactone  (cytosol)
   Genes: OCPOBL_14445

8. Isocitrate:NADP+ oxidoreductase (decarboxylating), EC 1.1.1.42
   NADP + Isocitrate <-> H+ + NADPH + Oxalosuccinate  (cytosol)
   Genes: OCPOBL_08470
   KEGG R01899; MetaNetX MNXR105340

9. oxalosuccinate carboxy-lyase (2-oxoglutarate-forming), EC 1.1.1.42
   H+ + Oxalosuccinate -> CO2 + 2-Oxoglutarate  (cytosol)
   Genes: OCPOBL_08470
   KEGG R00268; MetaNetX MNXR105305

10. Isocitrate:NADP+ oxidoreductase, EC 1.1.1.42
   NADP + D-threo-Isocitric acid <-> H+ + NADPH + Oxalosuccinate  (cytosol)
   Genes: OCPOBL_08470

11. Isocitrate:NADP+ oxidoreductase, EC 1.1.1.42
   NADP + D-erythro-Isocitric acid <-> H+ + NADPH + Oxalosuccinate  (cytosol)
   Genes: OCPOBL_08470

12. 6-Oxohexanoate:NADP oxidoreductase, EC 1.2.1.4
   H2O + NADP + 6-Oxohexanoate <-> 2 H+ + NADPH + Adipate  (cytosol)
   Genes: OCPOBL_13455
   KEGG R05099; MetaNetX MNXR109317

13. NAD kinase (GTP), EC 2.7.1.23
   NAD + GTP -> H+ + NADP + GDP  (cytosol)
   Genes: OCPOBL_03615

14. NAD kinase (dATP), EC 2.7.1.23
   NAD + dATP -> H+ + NADP + dADP  (cytosol)
   Genes: OCPOBL_03615

15. NAD kinase (dGTP), EC 2.7.1.23
   NAD + dGTP -> H+ + NADP + dGDP  (cytosol)
   Genes: OCPOBL_03615

16. NAD kinase (dCTP), EC 2.7.1.23
   NAD + dCTP -> H+ + NADP + dCDP  (cytosol)
   Genes: OCPOBL_03615

17. NAD kinase (dTTP), EC 2.7.1.23
   NAD + TTP -> H+ + NADP + dTDP  (cytosol)
   Genes: OCPOBL_03615

18. Isocitrate:NADP+ oxidoreductase (decarboxylating), EC 1.1.1.42
   NADP + D-threo-Isocitric acid -> CO2 + 2-Oxoglutarate + NADPH  (cytosol)
   Genes: OCPOBL_08470

19. Isocitrate:NADP+ oxidoreductase (decarboxylating), EC 1.1.1.42
   NADP + D-erythro-Isocitric acid -> CO2 + 2-Oxoglutarate + NADPH  (cytosol)
   Genes: OCPOBL_08470

Subsystem: NAD/NADP-NADH/NADPH cytosolic interconversion (yeast)